Phosphatidylcholine Biosynthesis PC(24:0/24:1(15Z)) (SMP0080865, PW081881)

Organism: Bos taurus
Category: Metabolite Pathway / Metabolic
Propagated by homology from SMP0015026

Description:
Phosphatidylcholines (PC) are a class of phospholipids that incorporate a phosphocholine headgroup into a diacylglycerol backbone. They are the most abundant phospholipid in eukaryotic cell membranes and has both structural and signalling roles. In eukaryotes, there exist two phosphatidylcholine biosynthesis pathways: the Kennedy pathway and the methylation pathway. The Kennedy pathway begins with the direct phosphorylation of free choline into phosphocholine followed by conversion into CDP-choline and subsequently phosphatidylcholine. It is the major synthesis route in animals. The methylation pathway involves the 3 successive methylations of phosphatidylethanolamine to form phosphatidylcholine. The first reaction of the Kennedy pathway involves the cytosol-localized enzyme choline/ethanolamine kinase catalyzing the conversion of choline into phosphocholine. Second, choline-phosphate cytidylyltransferase, localized to the endoplasmic reticulum membrane, catalyzes the conversion of phosphocholine to CDP-choline. Last, choline/ethanolaminephosphotransferase catalyzes phosphatidylcholine biosynthesis from CDP-choline. It requires either magnesium or manganese ions as cofactors. A parallel Kennedy pathway forms phosphatidylethanolamine from ethanolamine - the only difference being a different enzyme, ethanolamine-phosphate cytidylyltransferase, catalyzing the second step. Phosphatidylethanolamine is also synthesized from phosphatidylserine in the mitochondrial membrane by phosphatidylserine decarboxylase. Phosphatidylethanolamine funnels into the methylation pathway in which phosphatidylethanolamine N-methyltransferase (PEMT) then catalyzes three sequential N-methylation steps to convert phosphatidylethanolamine to phosphatidylcholine. PEMT uses S-adenosyl-L-methionine as a methyl donor.

Reactions:
1. PS(24:0/24:1(15Z)) => PE(24:0/24:1(15Z)) + Carbon dioxide; catalyst: Phosphatidylserine decarboxylase proenzyme, mitochondrial (PISD)
2. Transport: PE(24:0/24:1(15Z)) [Endoplasmic Reticulum Membrane] => PE(24:0/24:1(15Z)) [Mitochondrial membrane]
3. Transport: PE(24:0/24:1(15Z)) [Mitochondrial Inner Membrane] => PE(24:0/24:1(15Z)) [Mitochondrial membrane]
4. PE(24:0/24:1(15Z)) + S-Adenosylmethionine => S-Adenosylhomocysteine + PE-NMe(24:0/24:1(15Z)); catalyst: Phosphatidylethanolamine N-methyltransferase (PEMT)
5. PE-NMe(24:0/24:1(15Z)) + S-Adenosylmethionine => S-Adenosylhomocysteine + PE-NMe2(24:0/24:1(15Z)); catalyst: Phosphatidylethanolamine N-methyltransferase (PEMT); EC 2.1.1.71
6. PE-NMe2(24:0/24:1(15Z)) + S-Adenosylmethionine => S-Adenosylhomocysteine + PC(24:0/24:1(15Z)); catalyst: Phosphatidylethanolamine N-methyltransferase (PEMT); EC 2.1.1.71
7. Transport: PC(24:0/24:1(15Z)) [Endoplasmic Reticulum Membrane] => PC(24:0/24:1(15Z)) [Mitochondrial membrane]
8. Ethanolamine + Adenosine triphosphate => Adenosine diphosphate + Hydrogen Ion + O-Phosphoethanolamine; catalyst: Choline kinase alpha (CHKA); EC 2.7.1.82
9. Cytidine triphosphate + O-Phosphoethanolamine => CDP-Ethanolamine + Pyrophosphate; catalyst: Ethanolamine-phosphate cytidylyltransferase (PCYT2); EC 2.7.7.14
10. CDP-Ethanolamine + DG(24:0/24:1(15Z)/0:0) => Cytidine monophosphate + PE(24:0/24:1(15Z)); catalyst: Ethanolaminephosphotransferase 1 (SELENOI)
11. Choline + Adenosine triphosphate => Adenosine diphosphate + Phosphorylcholine; catalyst: Choline kinase alpha (CHKA)
12. Cytidine triphosphate + Phosphorylcholine => CDP-Choline + Pyrophosphate; catalyst: Ethanolamine-phosphate cytidylyltransferase (PCYT2); EC 2.7.7.15
13. DG(24:0/24:1(15Z)/0:0) + CDP-Choline => Cytidine monophosphate + PC(24:0/24:1(15Z)) + Hydrogen Ion; catalyst: Ethanolaminephosphotransferase 1 (SELENOI)

Proteins:
Phosphatidylethanolamine N-methyltransferase (PEMT, Q7YRH6); Phosphatidylserine decarboxylase proenzyme, mitochondrial (PISD, Q58DH2); Ethanolamine-phosphate cytidylyltransferase (PCYT2, Q5EA75); Choline kinase alpha (CHKA, F1MI39); Ethanolaminephosphotransferase 1 (SELENOI, Q17QM4)

Metabolites:
Adenosine diphosphate; Adenosine triphosphate; CDP-Choline; CDP-Ethanolamine; Carbon dioxide; Choline; Cytidine monophosphate; Cytidine triphosphate; DG(24:0/24:1(15Z)/0:0); Ethanolamine; Hydrogen Ion; O-Phosphoethanolamine; PC(24:0/24:1(15Z)); PE(24:0/24:1(15Z)); PE-NMe(24:0/24:1(15Z)); PE-NMe2(24:0/24:1(15Z)); PS(24:0/24:1(15Z)); Phosphorylcholine; Pyrophosphate; S-Adenosylhomocysteine; S-Adenosylmethionine

References:
PMID 16305752, PMID 19393038, PMID 6859873